Propanoate metabolism in Staphylococcus aureus M0177
Subsystem of AGORA2 Staphylococcus aureus M0177, a genome-scale metabolic model of Staphylococcus aureus M0177, version 2.01. It holds 5 reactions and 7 genes.

- Acetoacetate + ATP + CoA → Acetoacetyl-CoA + AMP + Diphosphate in the cytosol. Acetoacetyl Coenzyme A:Acetate Coa-Transferase (EC 6.2.1.16), encoded by unknown gene and (UG9_RS16255 or UG9_RS04545 or UG9_RS15985).
- 2-Oxobutanoate + CoA → Formate + Propanoyl-CoA in the cytosol. 2-Oxobutanoate formate lyase (EC 2.3.1.54), encoded by UG9_RS16215.
- phosphate + Propanoyl-CoA → CoA + Propanoyl phosphate in the cytosol. Phosphate acetyltransferase (EC 2.3.1.8), encoded by UG9_RS04610.
- ADP + Propanoyl phosphate ⇌ ATP + Propionate in the cytosol. Propionate kinase (EC 2.7.2.1), encoded by UG9_RS10080.
- ATP + CoA + Propionate → ADP + phosphate + Propanoyl-CoA in the cytosol. Acetate Coenzyme A Ligase (ADP-Forming) (EC 6.2.1.13), encoded by unknown gene and UG9_RS10190.